Arginine and proline metabolism in Oscillibacter sp. KLE 1728 & KLE 1745 & sp. PEA192 / Oscillospiraceae VE202-24 (metagenomic species pangenome msp_0331)
Subsystem of Gut microbiome atlas model msp_0331, a genome-scale metabolic model of Oscillibacter sp. KLE 1728 & KLE 1745 & sp. PEA192 / Oscillospiraceae VE202-24 (metagenomic species pangenome msp_0331). It holds 27 reactions.
The model file names no subsystems; reactions are grouped by the subsystem or pathway that their identifiers have in BiGG, VMH, KEGG or MetaCyc, so a group may be only a fragment of its pathway.

1. L-Arginine iminohydrolase (rxn00395), EC 3.5.3.6
   H2O + L-Arginine => NH3 + Citrulline  (cytosol)

2. L-Arginine carboxy-lyase (rxn00405), EC 4.1.1.19
   L-Arginine + H+ => CO2 + Agmatine  (cytosol)

3. Agmatine iminohydrolase (rxn01029), EC 3.5.3.12
   H2O + Agmatine => NH3 + N-Carbamoylputrescine  (cytosol)

4. N-Carbamoylputrescine amidohydrolase (rxn00853), EC 3.5.1.53
   H2O + 2 H+ + N-Carbamoylputrescine => CO2 + NH3 + Putrescine  (cytosol)

5. Acetyl-CoA:alkane-alpha,omega-diamine N-acetyltransferase (rxn00855), EC 2.3.1.57
   Acetyl-CoA + Putrescine => CoA + H+ + N-Acetylputrescine  (cytosol)

6. putrescine:2-oxoglutarate aminotransferase (rxn00856), EC 2.6.1.29, 2.6.1.82
   2-Oxoglutarate + Putrescine <=> L-Glutamate + 4-Aminobutanal  (cytosol)

7. ATP:L-glutamate 5-phosphotransferase (rxn00179), EC 2.7.2.11
   ATP + L-Glutamate + H+ <=> ADP + L-Glutamyl 5-phosphate  (cytosol)

8. L-Glutamate-5-semialdehyde:NADP+ 5-oxidoreductase (phosphorylationg) (rxn02373), EC 1.2.1.41
   NADP + Phosphate + L-Glutamate5-semialdehyde <=> NADPH + L-Glutamyl 5-phosphate  (cytosol)

9. Acetyl-CoA:L-glutamate N-acetyltransferase (rxn00192), EC 2.3.1.1
   Acetyl-CoA + L-Glutamate => CoA + H+ + N-Acetyl-L-glutamate  (cytosol)

10. N2-Acetyl-L-ornithine:L-glutamate N-acetyltransferase (rxn01636), EC 2.3.1.35
   L-Glutamate + N-Acetylornithine <=> Ornithine + N-Acetyl-L-glutamate  (cytosol)

11. Carbamoyl-phosphate:L-ornithine carbamoyltransferase (rxn01019), EC 2.1.3.3
   Ornithine + Carbamoylphosphate => Phosphate + 2 H+ + Citrulline  (cytosol)

12. ATP:N-acetyl-L-glutamate 5-phosphotransferase (rxn01917), EC 2.7.2.8
   ATP + H+ + N-Acetyl-L-glutamate <=> ADP + n-acetylglutamyl-phosphate  (cytosol)

13. N-Acetyl-L-glutamate-5-semialdehyde:NADP+ 5-oxidoreductase (rxn02465), EC 1.2.1.38
   NADP + Phosphate + 2-Acetamido-5-oxopentanoate <=> NADPH + n-acetylglutamyl-phosphate  (cytosol)

14. N2-Acetyl-L-ornithine:2-oxoglutarate aminotransferase (rxn01637), EC 2.6.1.11
   2-Oxoglutarate + N-Acetylornithine <=> L-Glutamate + 2-Acetamido-5-oxopentanoate  (cytosol)

15. 4-Aminobutyraldehyde:NAD+ oxidoreductase (rxn01459), EC 1.2.1.3
   H2O + NADP + 4-Aminobutanal => NADPH + 2 H+ + GABA  (cytosol)

16. alpha-Aminobutyryl histidine hydrolase (rxn01464), EC 3.4.13.3
   H2O + Homocarnosine <=> L-Histidine + GABA  (cytosol)

17. 4-aminobutanal:NAD+ 1-oxidoreductase (rxn01851), EC 1.2.1.19, 1.2.1.3
   H2O + NAD + 4-Aminobutanal => NADH + 2 H+ + GABA  (cytosol)

18. N2-Acetyl-L-ornithine amidohydrolase (rxn00469), EC 3.5.1.14, 3.5.1.16
   H2O + N-Acetylornithine => Acetate + Ornithine  (cytosol)

19. L-Proline:NAD+ 5-oxidoreductase (rxn00929), EC 1.5.1.2
   NAD + L-Proline <=> NADH + H+ + 1-Pyrroline-5-carboxylate  (cytosol)

20. L-Proline:NADP+ 5-oxidoreductase (rxn00931), EC 1.5.1.2
   NADP + L-Proline <=> NADPH + H+ + 1-Pyrroline-5-carboxylate  (cytosol)

21. Creatinine amidohydrolase (rxn01374), EC 3.5.2.10
   H2O + Creatinine => Creatine  (cytosol)

22. 4-Guanidinobutanamide amidohydrolase (rxn02275), EC 3.5.1.4
   H2O + 4-Guanidinobutanamide => NH3 + 4-Guanidinobutanoate  (cytosol)

23. trans-4-Hydroxy-L-proline:NAD+ 5-oxidoreductase (rxn02356), EC 1.5.1.2, 1.5.1.12
   NAD + trans-4-Hydroxy-L-proline <=> NADH + H+ + 3-Hydroxy-L-1-pyrroline-5-carboxylate  (cytosol)

24. trans-4-Hydroxy-L-proline:NADP+ 5-oxidoreductase (rxn02358), EC 1.5.1.2, 1.5.1.12
   NADP + trans-4-Hydroxy-L-proline <=> NADPH + H+ + 3-Hydroxy-L-1-pyrroline-5-carboxylate  (cytosol)

25. N4-Acetylaminobutanal:NAD+ oxidoreductase (rxn03423), EC 1.2.1.3
   H2O + NAD + N4-Acetylaminobutanal => NADH + 2 H+ + 4-Acetamidobutanoate  (cytosol)

26. carbamoyl-phosphate:N2-acetyl-L-ornithine carbamoyltransferase (rxn05012), EC 2.1.3.9
   Carbamoylphosphate + N-Acetylornithine => Phosphate + 2 H+ + N-Acetyl-L-citrulline  (cytosol)

27. rxn05124, EC 1.4.3.-
   H2O + O2 + gamma-L-Glutamylputrescine => NH3 + H2O2 + gamma-glutamyl-gamma-butyraldehyde  (cytosol)